Lipopolysaccharide biosynthesis in Escherichia coli O157:H7 str. Sakai
Subsystem of 386585.154 (emmamglass/ProbioticsAndWomensHealth), a genome-scale metabolic model of Escherichia coli O157:H7 str. Sakai. It holds 20 reactions and 25 genes.
The model file names no subsystems; reactions are grouped by the subsystem or pathway that their identifiers have in BiGG, VMH, KEGG or MetaCyc, so a group may be only a fragment of its pathway.
Identifiers like eco:b0222 are KEGG genes, often of other species, which seem to stand in for this genome's matching genes.

1. sedoheptulose 7-phosphate isomerase (rxn13947_c), EC 5.3.1.28
   Sedoheptulose7-phosphate <=> D-Glycero-D-manno-heptose7-phosphate  (cytosol)
   Genes: eco:b0222 or adi:B5T_03502

2. D-glycero-D-manno-heptose 7-phosphate kinase (rxn13941_c), EC 2.7.1.167
   ATP + D-Glycero-D-manno-heptose7-phosphate <=> ADP + H+ + D-Glycero-D-manno-heptose1-7-bisphosphate  (cytosol)
   Genes: ece:Z4405

3. D-Glycero-Beta-D-Manno-Heptose 1,7-Bisphosphate 7-Phosphohydrolase (rxn03919_c), EC 3.1.3.82
   D-Glycero-D-manno-heptose1-7-bisphosphate + H2O <=> D-Glycero-D-manno-heptose1-phosphate + Phosphate  (cytosol)
   Genes: eco:b0200

4. D-glycero-D-manno-hepose 1-phosphate adenyltransferase (rxn13940_c), EC 2.7.7.70
   ATP + D-Glycero-D-manno-heptose1-phosphate => PPi + ADP-D-glycero-D-manno-heptose  (cytosol)
   Genes: ece:Z4405

5. ADP-D-glycero-D-manno-heptose 6-epimerase (rxn03511_c), EC 5.1.3.20
   ADP-D-glycero-D-manno-heptose <=> ADP-L-glycero-D-manno-heptose  (cytosol)
   Genes: eco:b3619

6. D-glycero-alpha-D-manno-heptose 7-phosphate aldose-ketose-isomerase (rxn16611_c), EC 5.3.1.28
   Sedoheptulose7-phosphate <=> (5R)-5-[(1R)-1-hydroxy-2-(phosphonatooxy)ethyl]-alpha-D-lyxopyranose  (cytosol)
   Genes: eco:b0222 or adi:B5T_03502

7. Udp-2,3-Diacylglucosamine Pyrophosphatase (rxn20046_c), EC 3.6.1.54
   UDP-2,3-bis(3-hydroxytetradecanoyl)glucosamine + H2O => Lipid X + 2 H+ + UMP  (cytosol)
   Genes: ece:Z0679

8. Udp-2,3-Bis(3-Hydroxytetradecanoyl)Glucosamine:2,3-Bis-(3-Hydroxytetradecanoyl)-Alpha-D-Glucosaminyl-1-Phosphate 2,3-Bis(3-Hydroxytetradecanoyl)-Glucosaminyltransferase (rxn03159_c), EC 2.4.1.182
   UDP-2,3-bis(3-hydroxytetradecanoyl)glucosamine + Lipid X <=> Lipid A disaccharide + UDP  (cytosol)
   Genes: ece:Z0194

9. Lipid-A 4'-Kinase (rxn27286_c), EC 2.7.1.130
   ATP + Lipid A disaccharide <=> ADP + H+ + Lipid IV(A)  (cytosol)
   Genes: ece:Z1261 or nco:AAW31_10885

10. Cmp-3-Deoxy-D-Manno-Oct-2-Ulosonate:Lipid Iva 3-Deoxy-D-Manno-Oct-2-Ulosonate Transferase (rxn03182_c), EC 2.4.99.12
   Lipid IV(A) + CMP-KDO <=> KDO-lipid IV(A) + CMP + H+  (cytosol)
   Genes: hhl:Halha_2401 or eco:b3633 or hor:Hore_18890

11. Cmp-3-Deoxy-D-Manno-Oct-2-Ulosonate:(Kdo)-Lipid Iva 3-Deoxy-D-Manno-Oct-2-Ulosonate Transferase (rxn03439_c), EC 2.4.99.13
   KDO-lipid IV(A) + CMP-KDO <=> kdo2-lipid iva + CMP + H+  (cytosol)
   Genes: hhl:Halha_2401 or eco:b3633 or hor:Hore_18890

12. LAUROYLACYLTRAN-RXN (rxn20026_c), EC 2.3.1.-, 2.3.1.241
   kdo2-lipid iva + Dodecanoyl-ACP <=> Lauroyl-KDO2-lipid IV(A) + ACP  (cytosol)
   Genes: eco:b1054 or gqu:AWC35_01185

13. Endotoxin Synthesis (myristoyl transferase) (rxn06848_c), EC 2.3.1.-
   kdo2-lipid a + ACP <=> Lauroyl-KDO2-lipid IV(A) + Myristoyl-ACP  (cytosol)
   Genes: ece:Z2907 or ecs:pO157p82 or btrh:F543_17070

14. (R)-3-Hydroxytetradecanoly-[Acyl-Carrier-Protein]:Udp-N-Acetyl-Glucosamine 3-O-(3-Hydroxytetradecanoyl)Transferase (rxn06729_c), EC 2.3.1.129
   UDP-N-acetylglucosamine + H+ + HMA <=> UDP-3-O-(beta-hydroxymyristoyl)-N-acetylglucosamine + ACP  (cytosol)
   Genes: eco:b0181 or nax:HC341_10445

15. LpxC deacetylase (rxn31098_c), EC 3.5.1.108
   UDP-3-O-(beta-hydroxymyristoyl)-N-acetylglucosamine + H2O <=> Acetate + UDP-3-O-(beta-hydroxymyristoyl)-D-glucosamine  (cytosol)
   Genes: eco:b0096

16. (3R)-3-Hydroxymyristoyl-[Acyl-Carrier Protein]:Udp-3-O-[(3R)-3-Hydroxymyristoyl]-Alpha-D-Glucosamine N-Acetyltransferase (rxn06723_c), EC 2.3.1.191
   UDP-2,3-bis(3-hydroxytetradecanoyl)glucosamine + ACP <=> UDP-3-O-(beta-hydroxymyristoyl)-D-glucosamine + HMA  (cytosol)
   Genes: ece:Z0191

17. 2-Dehydro-3-deoxy-D-octonate-8-phosphate (rxn32365_c), EC 2.5.1.55, 4.1.2.16
   H2O + Phosphoenolpyruvate + D-Arabinose5-phosphate => 3-Deoxy-D-manno-octulosonate8-phosphate + Phosphate  (cytosol)
   Genes: ece:Z1986

18. 3-Deoxy-Manno-Octulosonate-8-Phosphatase (rxn32076_c), EC 3.1.3.45
   H2O + 3-Deoxy-D-manno-octulosonate8-phosphate => Phosphate + KDO  (cytosol)
   Genes: era:ERE_05920 or eco:b3198

19. CTP:3-deoxy-D-manno-octulosonate cytidylyltransferase (rxn02405_c), EC 2.7.7.38
   CTP + KDO => CMP-KDO + PPi + H+  (cytosol)
   Genes: ece:Z1264

20. D-Glycero-Alpha-D-Manno-Heptose 1,7-Bisphosphate 7-Phosphohydrolase (rxn16613_c), EC 3.1.3.83
   (5R)-5-[(1R)-1-hydroxy-2-(phosphonatooxy)ethyl]-1-O-phosphonato-alpha-D-lyxopyranose + H2O <=> 1-O-phosphonato-D-glycero-alpha-D-manno-heptopyranose + Phosphate  (cytosol)
   Genes: eco:b0200

Genes: ece:Z1264, ece:Z2907, ecs:pO157p82, btrh:F543_17070, hhl:Halha_2401, eco:b3633, hor:Hore_18890, eco:b0222, adi:B5T_03502, eco:b0096, ece:Z0679, ece:Z0194, eco:b1054, gqu:AWC35_01185, eco:b3619, eco:b0181, nax:HC341_10445, ece:Z1261, nco:AAW31_10885, ece:Z0191, ece:Z1986, eco:b0200, ece:Z4405, era:ERE_05920, eco:b3198